Pentose Phosphate Pathway in an organism or community that the file does not name
Subsystem of iECW_1372 (Elkiscoming/network-science), a genome-scale metabolic model of an organism or community that the file does not name. It holds 12 reactions and 12 genes.

1. Glucose 6-phosphate dehydrogenase (G6PDH2r), EC 1.1.1.363, 1.1.1.49
   D-Glucose 6-phosphate + NADP+ <-> NADPH + 6-phospho-D-glucono-1,5-lactone + H+  (cytosol)
   Genes: zwf

2. 6-phosphogluconolactonase (PGL), EC 3.1.1.31
   H2O + 6-phospho-D-glucono-1,5-lactone -> 6-Phospho-D-gluconate + H+  (cytosol)
   Genes: pgl

3. 6-phosphogluconate dehydratase (EDD), EC 4.2.1.12
   6-Phospho-D-gluconate -> H2O + 2-Dehydro-3-deoxy-D-gluconate 6-phosphate  (cytosol)
   Genes: edd

4. 2-dehydro-3-deoxy-phosphogluconate aldolase (EDA), EC 4.1.2.14, 4.1.2.55
   2-Dehydro-3-deoxy-D-gluconate 6-phosphate -> Pyruvate + Glyceraldehyde 3-phosphate  (cytosol)
   Genes: eda

5. Transaldolase (TALA), EC 2.2.1.2
   Sedoheptulose 7-phosphate + Glyceraldehyde 3-phosphate <-> D-Erythrose 4-phosphate + D-Fructose 6-phosphate  (cytosol)
   Genes: talA or talB

6. Sedoheptulose 1,7-bisphosphate D-glyceraldehyde-3-phosphate-lyase (FBA3), EC 4.1.2, 4.1.2.13
   Sedoheptulose 1,7-bisphosphate <-> D-Erythrose 4-phosphate + Dihydroxyacetone phosphate  (cytosol)
   Genes: fbaA

7. Transketolase (TKT2), EC 2.2.1.1
   D-Erythrose 4-phosphate + D-Xylulose 5-phosphate <-> Glyceraldehyde 3-phosphate + D-Fructose 6-phosphate  (cytosol)
   Genes: tktB

8. Transketolase (TKT1), EC 2.2.1.1
   Alpha-D-Ribose 5-phosphate + D-Xylulose 5-phosphate <-> Sedoheptulose 7-phosphate + Glyceraldehyde 3-phosphate  (cytosol)
   Genes: tktB

9. Phosphofructokinase (s7p) (PFK_3), EC 2.7.1, 2.7.1.11
   Sedoheptulose 7-phosphate + ATP -> H+ + Sedoheptulose 1,7-bisphosphate + ADP  (cytosol)
   Genes: pfkA

10. Phosphogluconate dehydrogenase (GND), EC 1.1.1.351, 1.1.1.44
   6-Phospho-D-gluconate + NADP+ -> NADPH + CO2 + D-Ribulose 5-phosphate  (cytosol)
   Genes: gnd

11. Ribulose 5-phosphate 3-epimerase (RPE), EC 5.1.3.1
   D-Ribulose 5-phosphate <-> D-Xylulose 5-phosphate  (cytosol)
   Genes: rpe

12. Ribose-5-phosphate isomerase (RPI), EC 5.3.1.6
   Alpha-D-Ribose 5-phosphate <-> D-Ribulose 5-phosphate  (cytosol)
   Genes: rpiA